One subsystem of R_gnavus (DriesClose/Validation-PaRMMoSaHN), a genome-scale metabolic model of an organism or community that the file does not name: 6 reactions and 6 genes.

reaction | equation | compartment | EC | gene rule | PMID
1,2-Ethanediol:NAD+ oxidoreductase | NAD + 1,2-Ethanediol <=> H+ + NADH + Glycolaldehyde | cytosol | 1.1.1.77 | BPNJPA_00800 or BPNJPA_01710 or BPNJPA_07535 or BPNJPA_09015 or BPNJPA_12475 | -
Propane-1,2-diol:NAD+ oxidoreductase | NAD + 1,2-Propanediol <=> H+ + NADH + L-Lactaldehyde | cytosol | 1.1.1.77 | BPNJPA_00800 or BPNJPA_01710 or BPNJPA_07535 or BPNJPA_09015 or BPNJPA_12475 | -
(S)-Propane-1,2-diol:NAD+ oxidoreductase | NAD + (2S)-propane-1,2-diol <=> H+ + NADH + L-Lactaldehyde | cytosol | 1.1.1.77 | BPNJPA_00800 or BPNJPA_01710 or BPNJPA_07535 or BPNJPA_09015 or BPNJPA_12475 | -
(R)-Propane-1,2-diol:NAD+ oxidoreductase | NAD + (R)-1,2-Propanediol <=> H+ + NADH + D-Lactaldehyde | cytosol | 1.1.1.77 | BPNJPA_00800 or BPNJPA_01710 or BPNJPA_07535 or BPNJPA_09015 or BPNJPA_12475 | -
L-Rhamnofuranose:NAD+ 1-oxidoreductase | NAD + L-Rhamnofuranose <=> H+ + NADH + L-Rhamno-1,4-lactone | cytosol | 1.1.1.173 | BPNJPA_01110 | -
L-fucose:NAD+ 1-oxidoreductase | NAD + L-Fucose <=> H+ + NADH + L-Fucono-1,5-lactone | cytosol | 1.1.1.173 | BPNJPA_01110 | -

Genes: BPNJPA_00800, BPNJPA_01710, BPNJPA_07535, BPNJPA_09015, BPNJPA_12475, BPNJPA_01110

Subsystem: FUCDEGRA-NP